A KEGG organism pathway
Organism: Serratia sp. MYb239 (Prokaryotes > Bacteria > Enterobacteria > Serratia) (part 1 of 2)
The steps and any description are KEGG's general ones. This genome's genes are matched to them by orthology.

Reaction sequence 1
1. L-Glutamate => L-Glutamyl-tRNA(Glu). tRNA(Glu) + L-Glutamate + ATP <=> L-Glutamyl-tRNA(Glu) + Diphosphate + AMP (R05578, EC 6.1.1.17). Catalysed by glutamyl-tRNA synthetase: CLM71_16905.
2. L-Glutamyl-tRNA(Glu) => (S)-4-Amino-5-oxopentanoate. L-Glutamyl-tRNA(Glu) + NADPH + H+ <=> (S)-4-Amino-5-oxopentanoate + tRNA(Glu) + NADP+ (R04109, EC 1.2.1.70). Catalysed by glutamyl-tRNA reductase: CLM71_13280.
3. (S)-4-Amino-5-oxopentanoate => 5-Aminolevulinate. 5-Aminolevulinate <=> (S)-4-Amino-5-oxopentanoate (R02272, EC 5.4.3.8). Catalysed by glutamate-1-semialdehyde 2,1-aminomutase: hemL (CLM71_03570).
4. 5-Aminolevulinate => Porphobilinogen. 2 5-Aminolevulinate <=> Porphobilinogen + 2 H2O (R00036, EC 4.2.1.24). Catalysed by porphobilinogen synthase: CLM71_01235, CLM71_08875.
5. Porphobilinogen => Hydroxymethylbilane. 4 Porphobilinogen + H2O <=> Hydroxymethylbilane + 4 Ammonia (R00084, EC 2.5.1.61). Catalysed by hydroxymethylbilane synthase: CLM71_00815.
6. Hydroxymethylbilane => Uroporphyrinogen III. Hydroxymethylbilane <=> Uroporphyrinogen III + H2O (R03165, EC 4.2.1.75). Catalysed by uroporphyrinogen-III synthase: CLM71_00810.
7. Uroporphyrinogen III => Coproporphyrinogen III. Uroporphyrinogen III <=> Coproporphyrinogen III + 4 CO2 (R03197, EC 4.1.1.37). Catalysed by uroporphyrinogen decarboxylase: CLM71_01445.
8. Coproporphyrinogen III => Protoporphyrinogen IX. Coproporphyrinogen III + Oxygen <=> Protoporphyrinogen IX + 2 CO2 + 2 H2O (R03220, EC 1.3.3.3). Catalysed by coproporphyrinogen III oxidase: CLM71_17145. Alternatively: Coproporphyrinogen III + 2 S-Adenosyl-L-methionine <=> Protoporphyrinogen IX + 2 CO2 + 2 L-Methionine + 2 5'-Deoxyadenosine (R06895, EC 1.3.98.3). Catalysed by oxygen-independent coproporphyrinogen III oxidase: hemN (CLM71_23410).
9. Protoporphyrinogen IX => Protoporphyrin. Protoporphyrinogen IX + 3 Quinone <=> Protoporphyrin + 3 Hydroquinone (R09489, EC 1.3.5.3). Catalysed by menaquinone-dependent protoporphyrinogen oxidase: CLM71_01285.
10. Protoporphyrin => Heme. Protoporphyrin + Fe2+ <=> Heme + 2 H+ (R00310, EC 4.98.1.1). Catalysed by protoporphyrin/coproporphyrin ferrochelatase: CLM71_05195.

Reaction sequence 2
1. GTP => 2,5-Diamino-6-(5-phospho-D-ribosylamino)pyrimidin-4(3H)-one. GTP + 4 H2O <=> Formate + 2,5-Diamino-6-(5-phospho-D-ribosylamino)pyrimidin-4(3H)-one + 2 Orthophosphate (R00425, EC 3.5.4.25). Catalysed by GTP cyclohydrolase II: ribA (CLM71_12520).
2. 2,5-Diamino-6-(5-phospho-D-ribosylamino)pyrimidin-4(3H)-one => 5-Amino-6-(5'-phosphoribosylamino)uracil. 2,5-Diamino-6-(5-phospho-D-ribosylamino)pyrimidin-4(3H)-one + H2O <=> 5-Amino-6-(5'-phosphoribosylamino)uracil + Ammonia (R03459, EC 3.5.4.26). Catalysed by diaminohydroxyphosphoribosylaminopyrimidine deaminase / 5-amino-6-(5-phosphoribosylamino)uracil reductase: ribD (CLM71_04805).
3. 5-Amino-6-(5'-phosphoribosylamino)uracil => 5-Amino-6-(5'-phospho-D-ribitylamino)uracil. 5-Amino-6-(5'-phospho-D-ribitylamino)uracil + NADP+ <=> 5-Amino-6-(5'-phosphoribosylamino)uracil + NADPH + H+ (R03458, EC 1.1.1.193). Catalysed by diaminohydroxyphosphoribosylaminopyrimidine deaminase / 5-amino-6-(5-phosphoribosylamino)uracil reductase: ribD.
4. 5-Amino-6-(5'-phospho-D-ribitylamino)uracil => 5-Amino-6-(1-D-ribitylamino)uracil. 5-Amino-6-(5'-phospho-D-ribitylamino)uracil + H2O <=> 5-Amino-6-(1-D-ribitylamino)uracil + Orthophosphate (R07280, EC 3.1.3.104). Catalysed by FMN hydrolase / 5-amino-6-(5-phospho-D-ribitylamino)uracil phosphatase: CLM71_00855.
5. New starting compound: D-Ribulose 5-phosphate => L-3,4-Dihydroxybutan-2-one 4-phosphate. D-Ribulose 5-phosphate <=> L-3,4-Dihydroxybutan-2-one 4-phosphate + Formate (R07281, EC 4.1.99.12). Catalysed by 3,4-dihydroxy 2-butanone 4-phosphate synthase: ribB (CLM71_20595).
6. 5-Amino-6-(1-D-ribitylamino)uracil + L-3,4-Dihydroxybutan-2-one 4-phosphate => 6,7-Dimethyl-8-(D-ribityl)lumazine. 5-Amino-6-(1-D-ribitylamino)uracil + L-3,4-Dihydroxybutan-2-one 4-phosphate <=> 6,7-Dimethyl-8-(D-ribityl)lumazine + 2 H2O + Orthophosphate (R04457, EC 2.5.1.78). Catalysed by 6,7-dimethyl-8-ribityllumazine synthase: CLM71_04810.
7. 6,7-Dimethyl-8-(D-ribityl)lumazine => Riboflavin. 2 6,7-Dimethyl-8-(D-ribityl)lumazine <=> Riboflavin + 5-Amino-6-(1-D-ribitylamino)uracil (R00066, EC 2.5.1.9). Catalysed by riboflavin synthase: CLM71_10680.
8. Riboflavin => FMN. ATP + Riboflavin <=> ADP + FMN (R00549, EC 2.7.1.26). Catalysed by riboflavin kinase / FMN adenylyltransferase: CLM71_03150.
9. FMN => FAD. ATP + FMN <=> Diphosphate + FAD (R00161, EC 2.7.7.2). Catalysed by riboflavin kinase / FMN adenylyltransferase: CLM71_03150.

Reaction sequence 3
1. Chorismate <=> Isochorismate (R01717, EC 5.4.4.2). Catalysed by menaquinone-specific isochorismate synthase: CLM71_16275.
2. Isochorismate => 2-Succinyl-5-enolpyruvyl-6-hydroxy-3-cyclohexene-1-carboxylate. Isochorismate + 2-Oxoglutarate <=> 2-Succinyl-5-enolpyruvyl-6-hydroxy-3-cyclohexene-1-carboxylate + CO2 (R08165, EC 2.2.1.9). Catalysed by 2-succinyl-5-enolpyruvyl-6-hydroxy-3-cyclohexene-1-carboxylate synthase: CLM71_16270.
3. 2-Succinyl-5-enolpyruvyl-6-hydroxy-3-cyclohexene-1-carboxylate => (1R,6R)-6-Hydroxy-2-succinylcyclohexa-2,4-diene-1-carboxylate. 2-Succinyl-5-enolpyruvyl-6-hydroxy-3-cyclohexene-1-carboxylate <=> (1R,6R)-6-Hydroxy-2-succinylcyclohexa-2,4-diene-1-carboxylate + Pyruvate (R08166, EC 4.2.99.20). Catalysed by 2-succinyl-6-hydroxy-2,4-cyclohexadiene-1-carboxylate synthase: CLM71_16265.
4. (1R,6R)-6-Hydroxy-2-succinylcyclohexa-2,4-diene-1-carboxylate => 2-Succinylbenzoate. 2-Succinylbenzoate + H2O <=> (1R,6R)-6-Hydroxy-2-succinylcyclohexa-2,4-diene-1-carboxylate (R04031, EC 4.2.1.113). Catalysed by o-succinylbenzoate synthase: CLM71_16255.
5. 2-Succinylbenzoate => 2-Succinylbenzoyl-CoA. ATP + 2-Succinylbenzoate + CoA <=> AMP + Diphosphate + 2-Succinylbenzoyl-CoA (R04030, EC 6.2.1.26). Catalysed by o-succinylbenzoate---CoA ligase: CLM71_16250.
6. 2-Succinylbenzoyl-CoA => 1,4-Dihydroxy-2-naphthoyl-CoA. 2-Succinylbenzoyl-CoA <=> 1,4-Dihydroxy-2-naphthoyl-CoA + H2O (R07263, EC 4.1.3.36). Catalysed by naphthoate synthase: CLM71_16260.
7. 1,4-Dihydroxy-2-naphthoyl-CoA => 1,4-Dihydroxy-2-naphthoate. 1,4-Dihydroxy-2-naphthoyl-CoA + H2O <=> 1,4-Dihydroxy-2-naphthoate + CoA (R07262, EC 3.1.2.28). Catalysed by 1,4-dihydroxy-2-naphthoyl-CoA hydrolase: CLM71_10590.
8. 1,4-Dihydroxy-2-naphthoate + all-trans-Polyprenyl diphosphate => Demethylmenaquinol. all-trans-Polyprenyl diphosphate + 1,4-Dihydroxy-2-naphthoate <=> Demethylmenaquinol + Diphosphate + CO2 (R10757, EC 2.5.1.74). Catalysed by 1,4-dihydroxy-2-naphthoate polyprenyltransferase: CLM71_22990.
9. Demethylmenaquinol => Menaquinol. Demethylmenaquinol + S-Adenosyl-L-methionine <=> Menaquinol + S-Adenosyl-L-homocysteine (R09736, EC 2.1.1.163). Catalysed by demethylmenaquinone methyltransferase / 2-methoxy-6-polyprenyl-1,4-benzoquinol methylase: CLM71_01200.

Reaction sequence 4
1. Chorismate <=> 4-Hydroxybenzoate. 4-Hydroxybenzoate + Pyruvate <=> Chorismate (R01302, EC 4.1.3.40). Catalysed by chorismate lyase: CLM71_21590.
2. 4-Hydroxybenzoate + all-trans-Polyprenyl diphosphate => 4-Hydroxy-3-polyprenylbenzoate. all-trans-Polyprenyl diphosphate + 4-Hydroxybenzoate <=> 4-Hydroxy-3-polyprenylbenzoate + Diphosphate (R05000, EC 2.5.1.39). Catalysed by 4-hydroxybenzoate polyprenyltransferase: ubiA (CLM71_21585).
3. 4-Hydroxy-3-polyprenylbenzoate => 2-Polyprenylphenol. 2-Polyprenylphenol + CO2 <=> 4-Hydroxy-3-polyprenylbenzoate (R04985, EC 4.1.1.98). Catalysed by 4-hydroxy-3-polyprenylbenzoate decarboxylase: CLM71_01250; flavin prenyltransferase: CLM71_16510.
4. 2-Polyprenylphenol => 2-Polyprenyl-6-hydroxyphenol. 2-Polyprenylphenol + NADPH + H+ + Oxygen <=> 2-Polyprenyl-6-hydroxyphenol + NADP+ + H2O (R08768, EC 1.14.13.240). Catalysed by 2-polyprenylphenol 6-hydroxylase: CLM71_19105.
5. 2-Polyprenyl-6-hydroxyphenol => 2-Polyprenyl-6-methoxyphenol. 2-Polyprenyl-6-hydroxyphenol + S-Adenosyl-L-methionine <=> 2-Polyprenyl-6-methoxyphenol + S-Adenosyl-L-homocysteine (R08769, EC 2.1.1.222). Catalysed by 2-polyprenyl-6-hydroxyphenyl methylase / 3-demethylubiquinone-9 3-methyltransferase: CLM71_16205.
6. 2-Polyprenyl-6-methoxyphenol => 2-Methoxy-6-all-trans-polyprenyl-1,4-benzoquinol. 2-Polyprenyl-6-methoxyphenol + Oxygen <=> 2-Methoxy-6-all-trans-polyprenyl-1,4-benzoquinol + H2O (R12658, EC 1.14.13.-). Catalysed by 2-octaprenyl-6-methoxyphenol hydroxylase: CLM71_19110.
7. 2-Methoxy-6-all-trans-polyprenyl-1,4-benzoquinol => 5-Methoxy-2-methyl-3-(all-trans-polyprenyl)benzene-1,4-diol. S-Adenosyl-L-methionine + 2-Methoxy-6-all-trans-polyprenyl-1,4-benzoquinol <=> S-Adenosyl-L-homocysteine + 5-Methoxy-2-methyl-3-(all-trans-polyprenyl)benzene-1,4-diol (R09737, EC 2.1.1.201). Catalysed by demethylmenaquinone methyltransferase / 2-methoxy-6-polyprenyl-1,4-benzoquinol methylase: CLM71_01200.
8. 5-Methoxy-2-methyl-3-(all-trans-polyprenyl)benzene-1,4-diol => 3-Demethylubiquinol. 5-Methoxy-2-methyl-3-(all-trans-polyprenyl)benzene-1,4-diol + Reduced acceptor + Oxygen <=> 3-Demethylubiquinol + Acceptor + H2O (R12067, EC 1.14.99.60). Catalysed by 3-demethoxyubiquinol 3-hydroxylase: ubiF (CLM71_05530).
9. 3-Demethylubiquinol => Ubiquinol. S-Adenosyl-L-methionine + 3-Demethylubiquinol <=> S-Adenosyl-L-homocysteine + Ubiquinol (R12657, EC 2.1.1.64). Catalysed by 2-polyprenyl-6-hydroxyphenyl methylase / 3-demethylubiquinone-9 3-methyltransferase: CLM71_16205.

Reaction sequence 5 (genes listed for only part of it)
1. Sulfur-carrier protein => Adenylyl-[sulfur-carrier protein]. Sulfur-carrier protein + ATP <=> Adenylyl-[sulfur-carrier protein] + Diphosphate (R07459, EC 2.7.7.73). Catalysed by sulfur carrier protein ThiS adenylyltransferase: CLM71_01420.
2. Adenylyl-[sulfur-carrier protein] => Thiocarboxy-[sulfur-carrier protein]. [Enzyme]-S-sulfanylcysteine + Adenylyl-[sulfur-carrier protein] + Reduced acceptor <=> AMP + Thiocarboxy-[sulfur-carrier protein] + [Enzyme]-cysteine + Acceptor (R07461, EC 2.8.1.4). Catalysed by tRNA uracil 4-sulfurtransferase: CLM71_04845.
3. New starting compound: L-Tyrosine => Iminoglycine. L-Tyrosine + S-Adenosyl-L-methionine + Reduced acceptor <=> Iminoglycine + 4-Cresol + 5'-Deoxyadenosine + L-Methionine + Acceptor (R10246, EC 4.1.99.19). Catalysed by 2-iminoacetate synthase: CLM71_01405.
4. 1-Deoxy-D-xylulose 5-phosphate + Iminoglycine + Thiocarboxy-[sulfur-carrier protein] => 2-[(2R,5Z)-2-Carboxy-4-methylthiazol-5(2H)-ylidene]ethyl phosphate. 1-Deoxy-D-xylulose 5-phosphate + Iminoglycine + Thiocarboxy-[sulfur-carrier protein] <=> 2-[(2R,5Z)-2-Carboxy-4-methylthiazol-5(2H)-ylidene]ethyl phosphate + Sulfur-carrier protein + 2 H2O (R10247, EC 2.8.1.10). Catalysed by thiazole synthase: CLM71_01410.
5. 2-[(2R,5Z)-2-Carboxy-4-methylthiazol-5(2H)-ylidene]ethyl phosphate => 2-(2-Carboxy-4-methylthiazol-5-yl)ethyl phosphate. Reaction R09977. No gene is listed for this step.
6. New starting compound: Aminoimidazole ribotide => 4-Amino-2-methyl-5-(phosphooxymethyl)pyrimidine. Aminoimidazole ribotide + S-Adenosyl-L-methionine <=> 4-Amino-2-methyl-5-(phosphooxymethyl)pyrimidine + 5'-Deoxyadenosine + L-Methionine + Formate + CO (R03472, EC 4.1.99.17). Catalysed by phosphomethylpyrimidine synthase: CLM71_01430.
7. 4-Amino-2-methyl-5-(phosphooxymethyl)pyrimidine => 4-Amino-5-hydroxymethyl-2-methylpyrimidine diphosphate. ATP + 4-Amino-2-methyl-5-(phosphooxymethyl)pyrimidine <=> ADP + 4-Amino-5-hydroxymethyl-2-methylpyrimidine diphosphate (R04509, EC 2.7.4.7). Catalysed by hydroxymethylpyrimidine/phosphomethylpyrimidine kinase: thiD (CLM71_17535).
8. 4-Amino-5-hydroxymethyl-2-methylpyrimidine diphosphate + 2-(2-Carboxy-4-methylthiazol-5-yl)ethyl phosphate => Thiamin monophosphate. 4-Amino-5-hydroxymethyl-2-methylpyrimidine diphosphate + 2-(2-Carboxy-4-methylthiazol-5-yl)ethyl phosphate <=> Thiamin monophosphate + Diphosphate + CO2 (R10712, EC 2.5.1.3). Catalysed by thiamine-phosphate pyrophosphorylase: CLM71_01425.
9. Thiamin monophosphate => Thiamin diphosphate. ATP + Thiamin monophosphate <=> ADP + Thiamin diphosphate (R00617, EC 2.7.4.16). Catalysed by thiamine-monophosphate kinase: CLM71_04820.

Reaction sequence 6
1. L-Glutamyl-tRNA(Glu) => (S)-4-Amino-5-oxopentanoate. Reaction R04109 (CLM71_13280), as in step 2 of reaction sequence 1.
2. (S)-4-Amino-5-oxopentanoate => 5-Aminolevulinate. Reaction R02272 (hemL), as in step 3 of reaction sequence 1.
3. 5-Aminolevulinate => Porphobilinogen. Reaction R00036 (CLM71_01235, CLM71_08875), as in step 4 of reaction sequence 1.
4. Porphobilinogen => Hydroxymethylbilane. Reaction R00084 (CLM71_00815), as in step 5 of reaction sequence 1.
5. Hydroxymethylbilane => Uroporphyrinogen III. Reaction R03165 (CLM71_00810), as in step 6 of reaction sequence 1.
6. Uroporphyrinogen III => Precorrin 2. 2 S-Adenosyl-L-methionine + Uroporphyrinogen III <=> 2 S-Adenosyl-L-homocysteine + Precorrin 2 (R03194, EC 2.1.1.107). Catalysed by uroporphyrin-III C-methyltransferase / precorrin-2 dehydrogenase / sirohydrochlorin ferrochelatase: cobA (CLM71_03750), cobA (CLM71_22215); uroporphyrin-III C-methyltransferase: CLM71_00805.
7. Precorrin 2 => Sirohydrochlorin. Precorrin 2 + NAD+ <=> Sirohydrochlorin + NADH + H+ (R03947, EC 1.3.1.76). Catalysed by uroporphyrin-III C-methyltransferase / precorrin-2 dehydrogenase / sirohydrochlorin ferrochelatase: cobA.
8. Sirohydrochlorin => Siroheme. Siroheme + 2 H+ <=> Fe2+ + Sirohydrochlorin (R02864, EC 4.99.1.4). Catalysed by uroporphyrin-III C-methyltransferase / precorrin-2 dehydrogenase / sirohydrochlorin ferrochelatase: cobA.

Reaction sequence 7
1. Chorismate <=> 4-Hydroxybenzoate. Reaction R01302 (CLM71_21590), as in step 1 of reaction sequence 4.
2. 4-Hydroxybenzoate + all-trans-Polyprenyl diphosphate => 4-Hydroxy-3-polyprenylbenzoate. Reaction R05000 (ubiA), as in step 2 of reaction sequence 4.
3. 4-Hydroxy-3-polyprenylbenzoate => 2-Polyprenylphenol. Reaction R04985 (CLM71_01250, CLM71_16510), as in step 3 of reaction sequence 4.
4. 2-Polyprenylphenol => 2-Polyprenyl-6-hydroxyphenol. 2-Polyprenylphenol + Prephenate + Acceptor <=> 2-Polyprenyl-6-hydroxyphenol + Phenylpyruvate + CO2 + Reduced acceptor (R13439, EC 1.97.1.15). Catalysed by 2-(all-trans-polyprenyl)phenol 6-hydroxylase (prephenate) UbiU: CLM71_02120; 2-(all-trans-polyprenyl)phenol 6-hydroxylase (prephenate) UbiV: CLM71_02115.
5. 2-Polyprenyl-6-hydroxyphenol => 2-Polyprenyl-6-methoxyphenol. Reaction R08769 (CLM71_16205), as in step 5 of reaction sequence 4.
6. 2-Polyprenyl-6-methoxyphenol => 2-Methoxy-6-all-trans-polyprenyl-1,4-benzoquinol. 2-Polyprenyl-6-methoxyphenol + Prephenate + Acceptor <=> 2-Methoxy-6-all-trans-polyprenyl-1,4-benzoquinol + Phenylpyruvate + CO2 + Reduced acceptor (R13440, EC 1.97.1.15). Catalysed by 2-(all-trans-polyprenyl)phenol 6-hydroxylase (prephenate) UbiU: CLM71_02120; 2-(all-trans-polyprenyl)phenol 6-hydroxylase (prephenate) UbiV: CLM71_02115.
7. 2-Methoxy-6-all-trans-polyprenyl-1,4-benzoquinol => 5-Methoxy-2-methyl-3-(all-trans-polyprenyl)benzene-1,4-diol. Reaction R09737 (CLM71_01200), as in step 7 of reaction sequence 4.
8. 5-Methoxy-2-methyl-3-(all-trans-polyprenyl)benzene-1,4-diol => 3-Demethylubiquinol. 5-Methoxy-2-methyl-3-(all-trans-polyprenyl)benzene-1,4-diol + Prephenate + Acceptor <=> 3-Demethylubiquinol + Phenylpyruvate + CO2 + Reduced acceptor (R13441, EC 1.97.1.15). Catalysed by 2-(all-trans-polyprenyl)phenol 6-hydroxylase (prephenate) UbiU: CLM71_02120; 2-(all-trans-polyprenyl)phenol 6-hydroxylase (prephenate) UbiV: CLM71_02115.
9. 3-Demethylubiquinol => Ubiquinol. Reaction R12657 (CLM71_16205), as in step 9 of reaction sequence 4.

Reaction sequence 8 (genes listed for only part of it)
1. GTP => Formamidopyrimidine nucleoside triphosphate. GTP + H2O <=> Formamidopyrimidine nucleoside triphosphate (R00428, EC 3.5.4.16). Catalysed by GTP cyclohydrolase IA: CLM71_07155; GTP cyclohydrolase IB: CLM71_10995.
2. Formamidopyrimidine nucleoside triphosphate => 2,5-Diaminopyrimidine nucleoside triphosphate. Formamidopyrimidine nucleoside triphosphate + H2O <=> 2,5-Diaminopyrimidine nucleoside triphosphate + Formate (R05046, EC 3.5.4.16). Catalysed by GTP cyclohydrolase IA: CLM71_07155; GTP cyclohydrolase IB: CLM71_10995.
3. 2,5-Diaminopyrimidine nucleoside triphosphate <=> 2,5-Diamino-6-(5'-triphosphoryl-3',4'-trihydroxy-2'-oxopentyl)-amino-4-oxopyrimidine (R05048, EC 3.5.4.16). Catalysed by GTP cyclohydrolase IA: CLM71_07155; GTP cyclohydrolase IB: CLM71_10995.
4. 2,5-Diamino-6-(5'-triphosphoryl-3',4'-trihydroxy-2'-oxopentyl)-amino-4-oxopyrimidine => 7,8-Dihydroneopterin 3'-triphosphate. 7,8-Dihydroneopterin 3'-triphosphate + H2O <=> 2,5-Diamino-6-(5'-triphosphoryl-3',4'-trihydroxy-2'-oxopentyl)-amino-4-oxopyrimidine (R04639, EC 3.5.4.16). Catalysed by GTP cyclohydrolase IA: CLM71_07155; GTP cyclohydrolase IB: CLM71_10995.
5. 7,8-Dihydroneopterin 3'-triphosphate => Dihydroneopterin phosphate. 7,8-Dihydroneopterin 3'-triphosphate + H2O <=> Dihydroneopterin phosphate + Diphosphate (R04638, EC 3.6.1.67). Catalysed by dihydroneopterin triphosphate diphosphatase: CLM71_13100.
6. Dihydroneopterin phosphate => 7,8-Dihydroneopterin. Reaction R04621. No gene is listed for this step.
7. 7,8-Dihydroneopterin => 6-(Hydroxymethyl)-7,8-dihydropterin. 7,8-Dihydroneopterin <=> Glycolaldehyde + 6-(Hydroxymethyl)-7,8-dihydropterin (R03504, EC 4.1.2.25). Catalysed by 7,8-dihydroneopterin aldolase/epimerase/oxygenase: folB (CLM71_20640).
8. 6-(Hydroxymethyl)-7,8-dihydropterin => 6-Hydroxymethyl-7,8-dihydropterin diphosphate. ATP + 6-(Hydroxymethyl)-7,8-dihydropterin <=> AMP + 6-Hydroxymethyl-7,8-dihydropterin diphosphate (R03503, EC 2.7.6.3). Catalysed by 2-amino-4-hydroxy-6-hydroxymethyldihydropteridine diphosphokinase: folK (CLM71_19380).
9. From the product of step 7: 6-(Hydroxymethyl)-7,8-dihydropterin => Dihydropteroate. 6-(Hydroxymethyl)-7,8-dihydropterin + 4-Aminobenzoate <=> Dihydropteroate + H2O (R03066, EC 2.5.1.15). Catalysed by dihydropteroate synthase: CLM71_02005.
10. From the product of step 8: 6-Hydroxymethyl-7,8-dihydropterin diphosphate => Dihydropteroate. 6-Hydroxymethyl-7,8-dihydropterin diphosphate + 4-Aminobenzoate <=> Diphosphate + Dihydropteroate (R03067, EC 2.5.1.15). Catalysed by dihydropteroate synthase: CLM71_02005.
11. Dihydropteroate => Dihydrofolate. ATP + Dihydropteroate + L-Glutamate <=> ADP + Orthophosphate + Dihydrofolate (R02237, EC 6.3.2.12, 6.3.2.17). Catalysed by dihydrofolate synthase / folylpolyglutamate synthase: CLM71_16530.
12. Dihydrofolate <=> Tetrahydrofolate. Tetrahydrofolate + NAD+ <=> Dihydrofolate + NADH + H+ (R00936, EC 1.5.1.3). Catalysed by dihydrofolate reductase: CLM71_03270. Alternatively: Tetrahydrofolate + NADP+ <=> Dihydrofolate + NADPH + H+ (R00939, EC 1.5.1.3). Catalysed by dihydrofolate reductase: CLM71_03270.

Reaction sequence 9
1. L-Aspartate => Iminoaspartate. L-Aspartate + Oxygen <=> Iminoaspartate + Hydrogen peroxide (R00481, EC 1.4.3.16). Catalysed by L-aspartate oxidase: CLM71_18050. Alternatively: L-Aspartate + NAD+ <=> Iminoaspartate + NADH + H+ (R07410, EC 1.4.1.21). Catalysed by aspartate dehydrogenase: CLM71_19210. Alternatively: L-Aspartate + NADP+ <=> Iminoaspartate + NADPH + H+ (R07407, EC 1.4.1.21). Catalysed by aspartate dehydrogenase: CLM71_19210.
2. Iminoaspartate => Quinolinate. Quinolinate + 2 H2O + Orthophosphate <=> Iminoaspartate + Glycerone phosphate (R04292, EC 2.5.1.72). Catalysed by quinolinate synthase: CLM71_05880.
3. Quinolinate => Nicotinate D-ribonucleotide. Nicotinate D-ribonucleotide + Diphosphate + CO2 <=> Quinolinate + 5-Phospho-alpha-D-ribose 1-diphosphate (R03348, EC 2.4.2.19). Catalysed by nicotinate-nucleotide pyrophosphorylase (carboxylating): CLM71_03560.
4. Nicotinate D-ribonucleotide => Deamino-NAD+. ATP + Nicotinate D-ribonucleotide <=> Diphosphate + Deamino-NAD+ (R03005, EC 2.7.7.18). Catalysed by nicotinate-nucleotide adenylyltransferase: CLM71_05430.
5. Deamino-NAD+ => NAD+. ATP + Deamino-NAD+ + L-Glutamine + H2O <=> AMP + Diphosphate + NAD+ + L-Glutamate (R00257, EC 6.3.5.1). Catalysed by NAD+ synthase (glutamine-hydrolysing): CLM71_17920.

Reaction sequence 10
1. D-Erythrose 4-phosphate <=> 4-Phospho-D-erythronate. D-Erythrose 4-phosphate + NAD+ + H2O <=> 4-Phospho-D-erythronate + NADH + H+ (R01825, EC 1.2.1.72). Catalysed by D-erythrose 4-phosphate dehydrogenase: CLM71_19180.
2. 4-Phospho-D-erythronate <=> 2-Oxo-3-hydroxy-4-phosphobutanoate. 4-Phospho-D-erythronate + NAD+ <=> 2-Oxo-3-hydroxy-4-phosphobutanoate + NADH + H+ (R04210, EC 1.1.1.290). Catalysed by erythronate-4-phosphate dehydrogenase: CLM71_16560.
3. 2-Oxo-3-hydroxy-4-phosphobutanoate <=> O-Phospho-4-hydroxy-L-threonine. O-Phospho-4-hydroxy-L-threonine + 2-Oxoglutarate <=> 2-Oxo-3-hydroxy-4-phosphobutanoate + L-Glutamate (R05085, EC 2.6.1.52). Catalysed by phosphoserine aminotransferase: CLM71_07840.
4. O-Phospho-4-hydroxy-L-threonine => 2-Amino-3-oxo-4-phosphonooxybutyrate. O-Phospho-4-hydroxy-L-threonine + NAD+ <=> 2-Amino-3-oxo-4-phosphonooxybutyrate + NADH + H+ (R05681, EC 1.1.1.262). Catalysed by 4-hydroxythreonine-4-phosphate dehydrogenase: pdxA (CLM71_03295).
5. 2-Amino-3-oxo-4-phosphonooxybutyrate => 3-Amino-2-oxopropyl phosphate. 2-Amino-3-oxo-4-phosphonooxybutyrate <=> 3-Amino-2-oxopropyl phosphate + CO2 (R07406, EC 1.1.1.262). Catalysed by 4-hydroxythreonine-4-phosphate dehydrogenase: pdxA.
6. 3-Amino-2-oxopropyl phosphate => Pyridoxine phosphate. 3-Amino-2-oxopropyl phosphate + 1-Deoxy-D-xylulose 5-phosphate <=> Pyridoxine phosphate + Orthophosphate + 2 H2O (R05838, EC 2.6.99.2). Catalysed by pyridoxine 5-phosphate synthase: CLM71_17995.
7. Pyridoxine phosphate => Pyridoxal phosphate. Pyridoxine phosphate + Oxygen <=> Hydrogen peroxide + Pyridoxal phosphate (R00278, EC 1.4.3.5). Catalysed by pyridoxamine 5'-phosphate oxidase: pdxH (CLM71_10820).

Name of this pathway: Biosynthesis of cofactors - Serratia sp. MYb239
KEGG pathway serm01240
Class: Pathway map
